Peptide metabolism in Staphylococcus aureus subsp aureus str JKD6008
Subsystem of AGORA2 Staphylococcus aureus subsp aureus str JKD6008, a genome-scale metabolic model of Staphylococcus aureus subsp aureus str JKD6008, version 2.01. It holds 18 reactions and 3 genes.

1. Hydrolysis of L-alanyl-L-aspartate, EC 3.4.11.23
   L-alanyl-L-aspartate + H2O ⇌ L-alanine + L-aspartate  (cytosol)
   Genes: SAA6008_RS10290 or SAA6008_RS04740 or SAA6008_RS07940

2. Hydrolysis of L-alanyl-L-glutamine, EC 3.4.11.23
   L-alanyl-L-glutamine + H2O ⇌ L-alanine + L-glutamine  (cytosol)
   Genes: SAA6008_RS10290 or SAA6008_RS04740 or SAA6008_RS07940

3. Hydrolysis of L-alanyl-L-glutamate, EC 3.4.11.23
   L-alanyl-L-glutamate + H2O ⇌ L-alanine + L-glutamate  (cytosol)
   Genes: SAA6008_RS10290 or SAA6008_RS04740 or SAA6008_RS07940

4. Hydrolysis of L-alanylglycine, EC 3.4.11.23
   L-alanylglycine + H2O ⇌ L-alanine + Glycine  (cytosol)
   Genes: SAA6008_RS10290 or SAA6008_RS04740 or SAA6008_RS07940

5. Hydrolysis of L-alanyl-L-histidine, EC 3.4.11.23
   L-alanyl-L-histidine + H2O ⇌ L-alanine + L-histidine  (cytosol)
   Genes: SAA6008_RS10290 or SAA6008_RS04740 or SAA6008_RS07940

6. Hydrolysis of L-alanyl-L-leucine, EC 3.4.11.23
   L-alanyl-L-leucine + H2O ⇌ L-alanine + L-leucine  (cytosol)
   Genes: SAA6008_RS10290 or SAA6008_RS04740 or SAA6008_RS07940

7. Hydrolysis of L-alanyl-L-threonine, EC 3.4.11.23
   L-alanyl-L-threonine + H2O ⇌ L-alanine + L-threonine  (cytosol)
   Genes: SAA6008_RS10290 or SAA6008_RS04740 or SAA6008_RS07940

8. Hydrolysis of L-methionyl-L-alanine, EC 3.4.11.23
   H2O + L-methionyl-L-alanine ⇌ L-alanine + L-methionine  (cytosol)
   Genes: SAA6008_RS10290 or SAA6008_RS04740 or SAA6008_RS07940

9. Hydrolysis of Glycyl-L-methionine, EC 3.4.11.23
   Glycyl-L-methionine + H2O ⇌ Glycine + L-methionine  (cytosol)
   Genes: SAA6008_RS10290 or SAA6008_RS04740 or SAA6008_RS07940

10. Hydrolysis of Glycyl-L-asparagine, EC 3.4.11.23
   Glycyl-L-asparagine + H2O ⇌ L-asparagine + Glycine  (cytosol)
   Genes: SAA6008_RS10290 or SAA6008_RS04740 or SAA6008_RS07940

11. Hydrolysis of Glycyl-L-aspartate, EC 3.4.11.23
   Glycyl-L-aspartate + H2O ⇌ L-aspartate + Glycine  (cytosol)
   Genes: SAA6008_RS10290 or SAA6008_RS04740 or SAA6008_RS07940

12. Hydrolysis of Glycyl-L-glutamine, EC 3.4.11.23
   Glycyl-L-glutamine + H2O ⇌ L-glutamine + Glycine  (cytosol)
   Genes: SAA6008_RS10290 or SAA6008_RS04740 or SAA6008_RS07940

13. Hydrolysis of Glycyl-L-glutamate, EC 3.4.11.23
   Glycyl-L-glutamate + H2O ⇌ L-glutamate + Glycine  (cytosol)
   Genes: SAA6008_RS10290 or SAA6008_RS04740 or SAA6008_RS07940

14. Hydrolysis of Glycylleucine, EC 3.4.11.2
   Glycylleucine + H2O ⇌ Glycine + L-leucine  (cytosol)
   Genes: SAA6008_RS10290 or SAA6008_RS04740 or SAA6008_RS07940

15. Hydrolysis of Glycylphenylalanine, EC 3.4.11.2
   Glycylphenylalanine + H2O ⇌ Glycine + L-phenylalanine  (cytosol)
   Genes: SAA6008_RS10290 or SAA6008_RS04740 or SAA6008_RS07940

16. Hydrolysis of Prolylglycine, EC 3.4.13.18
   Glycylproline + H2O ⇌ Glycine + L-proline  (cytosol)
   Genes: SAA6008_RS10290 or SAA6008_RS04740 or SAA6008_RS07940

17. Hydrolysis of Glycyl-L-tyrosine, EC 3.4.11.23
   Glycyl-L-tyrosine + H2O ⇌ Glycine + L-tyrosine  (cytosol)
   Genes: SAA6008_RS10290 or SAA6008_RS04740 or SAA6008_RS07940

18. Gly-Cys aminopeptidase
   Gly-Cys + H2O → L-cysteine + Glycine  (cytosol)
   Genes: SAA6008_RS10290 or SAA6008_RS04740 or SAA6008_RS07940